Exchange/demand reaction in Clostridium ramosum VPI 0427 DSM 1402
Subsystem of AGORA2 Clostridium ramosum VPI 0427 DSM 1402, a genome-scale metabolic model of Clostridium ramosum VPI 0427 DSM 1402, version 2.01. It holds 124 reactions and 111 genes.

- ATP + H2O → ADP + H+ + phosphate in the cytosol. Demand for ATP, Cytosolic, no gene assigned.
- → DNA replication in the cytosol. DNA replication, encoded by 445974.6.peg.1119 and 445974.6.peg.1252 and 445974.6.peg.1253 and 445974.6.peg.1338 and 445974.6.peg.1987 and 445974.6.peg.1988 and 445974.6.peg.2318 and 445974.6.peg.2332 and 445974.6.peg.2345 and 445974.6.peg.2365 and 445974.6.peg.2425 and 445974.6.peg.2426 and 445974.6.peg.2427 and 445974.6.peg.2463 and 445974.6.peg.2825 and 445974.6.peg.352 and 445974.6.peg.43 and 445974.6.peg.614 and 445974.6.peg.618 and 445974.6.peg.642 and 445974.6.peg.643 and 445974.6.peg.646 and 445974.6.peg.647 and 445974.6.peg.743 and 445974.6.peg.91 and 445974.6.peg.98.
- → Protein biosynthesis in the cytosol. Protein biosynthesis, encoded by (445974.6.peg.107 and 445974.6.peg.1133 and 445974.6.peg.1137 and 445974.6.peg.1221 and 445974.6.peg.126 and 445974.6.peg.1319 and 445974.6.peg.1330 and 445974.6.peg.1332 and 445974.6.peg.1348 and 445974.6.peg.1379 and 445974.6.peg.1380 and 445974.6.peg.1381 and 445974.6.peg.1382 and 445974.6.peg.1383 and 445974.6.peg.1384 and 445974.6.peg.1385 and 445974.6.peg.1386 and 445974.6.peg.1387 and 445974.6.peg.1388 and 445974.6.peg.1389 and 445974.6.peg.1390 and 445974.6.peg.1391 and 445974.6.peg.1392 and 445974.6.peg.1393 and 445974.6.peg.1394 and 445974.6.peg.1395 and 445974.6.peg.1396 and 445974.6.peg.1397 and 445974.6.peg.1398 and 445974.6.peg.1399 and 445974.6.peg.1404 and 445974.6.peg.1405 and 445974.6.peg.1406 and 445974.6.peg.1408 and 445974.6.peg.1494 and 445974.6.peg.1498 and 445974.6.peg.1515 and 445974.6.peg.1585 and 445974.6.peg.1586 and 445974.6.peg.1739 and 445974.6.peg.1991 and 445974.6.peg.1992 and 445974.6.peg.2051 and 445974.6.peg.2069 and 445974.6.peg.2080 and 445974.6.peg.2110 and 445974.6.peg.2185 and 445974.6.peg.2196 and 445974.6.peg.2218 and 445974.6.peg.2290 and 445974.6.peg.2291 and 445974.6.peg.2299 and 445974.6.peg.2323 and 445974.6.peg.2327 and 445974.6.peg.2335 and 445974.6.peg.2369 and 445974.6.peg.2500 and 445974.6.peg.2501 and 445974.6.peg.2555 and 445974.6.peg.2783 and 445974.6.peg.2892 and 445974.6.peg.301 and 445974.6.peg.3061 and 445974.6.peg.3062 and 445974.6.peg.3063 and 445974.6.peg.3071 and 445974.6.peg.3072 and 445974.6.peg.353 and 445974.6.peg.607 and 445974.6.peg.631 and 445974.6.peg.648 and 445974.6.peg.742 and 445974.6.peg.744 and 445974.6.peg.81 and 445974.6.peg.82) or (445974.6.peg.107 and 445974.6.peg.1133 and 445974.6.peg.1137 and 445974.6.peg.1221 and 445974.6.peg.126 and 445974.6.peg.1319 and 445974.6.peg.1330 and 445974.6.peg.1332 and 445974.6.peg.1348 and 445974.6.peg.1379 and 445974.6.peg.1380 and 445974.6.peg.1381 and 445974.6.peg.1382 and 445974.6.peg.1383 and 445974.6.peg.1384 and 445974.6.peg.1385 and 445974.6.peg.1386 and 445974.6.peg.1387 and 445974.6.peg.1388 and 445974.6.peg.1389 and 445974.6.peg.1390 and 445974.6.peg.1391 and 445974.6.peg.1392 and 445974.6.peg.1393 and 445974.6.peg.1394 and 445974.6.peg.1395 and 445974.6.peg.1396 and 445974.6.peg.1397 and 445974.6.peg.1398 and 445974.6.peg.1399 and 445974.6.peg.1404 and 445974.6.peg.1405 and 445974.6.peg.1406 and 445974.6.peg.1408 and 445974.6.peg.1494 and 445974.6.peg.1498 and 445974.6.peg.1515 and 445974.6.peg.1585 and 445974.6.peg.1586 and 445974.6.peg.1991 and 445974.6.peg.1992 and 445974.6.peg.2051 and 445974.6.peg.2069 and 445974.6.peg.2080 and 445974.6.peg.2110 and 445974.6.peg.2185 and 445974.6.peg.2196 and 445974.6.peg.2218 and 445974.6.peg.2290 and 445974.6.peg.2291 and 445974.6.peg.2299 and 445974.6.peg.2323 and 445974.6.peg.2327 and 445974.6.peg.2335 and 445974.6.peg.2500 and 445974.6.peg.2501 and 445974.6.peg.2555 and 445974.6.peg.2783 and 445974.6.peg.2892 and 445974.6.peg.301 and 445974.6.peg.3061 and 445974.6.peg.3062 and 445974.6.peg.3063 and 445974.6.peg.3071 and 445974.6.peg.3072 and 445974.6.peg.353 and 445974.6.peg.607 and 445974.6.peg.631 and 445974.6.peg.648 and 445974.6.peg.742 and 445974.6.peg.744 and 445974.6.peg.81 and 445974.6.peg.82).
- → RNA transcription in the cytosol. RNA transcription, encoded by 445974.6.peg.1120 and 445974.6.peg.1368 and 445974.6.peg.1407 and 445974.6.peg.2326 and 445974.6.peg.2347 and 445974.6.peg.3065 and 445974.6.peg.3066 and 445974.6.peg.509 and 445974.6.peg.649 and 445974.6.peg.915.
Boundary reactions, cytosol, leaves the system: 2-(Hydroxymethyl)phenol; Hydroquinone; Biotin; 5-Deoxyadenosine; teichuronic acid (GlcA + GalNac, 45 repeating unit).
Boundary reactions, cytosol, both ways: 4,5-dihydroxy-2,3-pentanedione; Produced biomass; Peptidoglycan polymer (n-1 subunits); Sulfur.
Boundary reactions, extracellular space, both ways: 12-Dehydrocholate; 7-Aminoclonazepam; Acetate; Acetaldehyde; N-acetyl-D-glucosamine; Adenosylcobalamin; L-alanyl-L-aspartate; L-alanyl-L-glutamine; L-alanyl-L-glutamate; L-alanylglycine; L-alanyl-L-histidine; L-alanyl-L-leucine; L-alanyl-L-threonine; 7-Amino Nitrozepam; L-arabinose; Arbutin; Biotin; calcium(2+); Cadmium; cellobiose; L-cysteinylglycine; Chloramphenicol; Cholate; Chloride; Carbon dioxide; Co2+; chromate; Cu2+; Clonazepam; Dextrin; Gemcitabine; 2,2-Difluorodeoxyuridine; Ethanolamine; Ethanol; Fe2+; Fe3+; Ferrichrome; Folate; Formate; D-Fructose; Fumarate; D-Galactose; D-glucose; L-glutamate; Glycyl-L-asparagine; Glycyl-L-aspartate; glycine betaine; Glycerol 3-phosphate; Gly-Cys; Glycyl-L-glutamine; Glycyl-L-glutamate; Glycylleucine; Glycyl-L-methionine; Glycylphenylalanine; Glycylproline; Glycyl-L-tyrosine; proton; Water; Hg2+; Hypoxanthine; L-isoleucine; potassium; Kestose (2 fru, 1 glc inulin-type fructo-oligosaccharide); Kestopentaose (4 fru, 1 glc inulin-type fructo-oligosaccharide); Kestotetraose (3 fru, 1 glc inulin-type fructo-oligosaccharide); D-lactate; L-lactate; Lactulose; Lactose; L-leucine; Maltose; D-Mannose; mannotriose (beta-1,4); Melibiose; D-Methionine; L-methionine; L-methionyl-L-alanine; L-Methionine Sulfoxide; magnesium; Mn2+; Sodium; Nicotinate; Nitrosochloramphenicol; Ammonium; Nitrazepam, Benzalin, Neozepam; O2; Lead; L-phenylalanine; hydrogenphosphate; (R)-Pantothenate; Phenylpropanoate; L-proline; Putrescine; Pyridoxal; Pyridoxine; Pyruvate; Raffinose; Riboflavin; Salicin; sulfate; Spermidine; Stachyose; Succinate; Sucrose; Thiamin; Trehalose; L-tryptophan; uracil; L-valine; Xanthine; Zinc.